One subsystem of AGORA2 Rhodococcus equi NBRC 101255, a genome-scale metabolic model of Rhodococcus equi NBRC 101255, version 2.01: 150 reactions and 24 genes (part 2 of 2).

- CDP-1,2-dianteisoheptadecanoylglycerol (14-methyl-hexadecanoyl, anteiso-C17) + Glycerol 3-phosphate -> CMP + H+ + Phosphatidylglycerophosphate (14-methyl-hexadecanoyl, anteiso-C17) in the cytosol. anteisoheptadecanoyl-CDPdiacylglycerolsn-glycerol-3-phosphate 3-phosphatidyltransferase (EC 2.7.8.5), encoded by g.208134.CDS.2967 or g.208134.CDS.2493 or g.208134.CDS.2128. MetaNetX MNXR28717.
- H2O + Phosphatidylglycerophosphate (14-methyl-hexadecanoyl, anteiso-C17) -> Phosphatidylglycerol (14-methyl-hexadecanoyl, anteiso-C17) + phosphate in the cytosol. anteisoheptadecanoyl-Phosphatidylglycerophosphate phosphohydrolase (EC 3.1.3.27), no gene assigned. MetaNetX MNXR28723.
- CDP-1,2-dianteisoheptadecanoylglycerol (14-methyl-hexadecanoyl, anteiso-C17) + L-serine -> CMP + H+ + Phosphatidylserine (14-methyl-hexadecanoyl, anteiso-C17) in the cytosol. anteisoheptadecanoyl-CDPdiacylglycerol-serine O-phosphatidyltransferase (EC 2.7.8.8), encoded by g.208134.CDS.4653. MetaNetX MNXR28684.
- H+ + Phosphatidylserine (14-methyl-hexadecanoyl, anteiso-C17) -> CO2 + Phosphatidylethanolamine (14-methyl-hexadecanoyl, anteiso-C17) in the cytosol. anteisoheptadecanoyl-phosphatidylserine decarboxylase (EC 4.1.1.65), encoded by g.208134.CDS.4614. MetaNetX MNXR28690.
- Glycerol 3-phosphate + H+ + fa1coa,Iso-C14:0 CoA Isotetradecanoyl-CoA -> 1-isotetradecanoyl-sn-glycerol 3-phosphate (12-methyl-tridecanoyl, iso-C14) + CoA in the cytosol. isotetradecanoyl-glycerol-3-phosphate O-acyltransferase (EC 2.3.1.15), encoded by g.208134.CDS.1628. MetaNetX MNXR28664.
- 1-isotetradecanoyl-sn-glycerol 3-phosphate (12-methyl-tridecanoyl, iso-C14) + fa1coa,Iso-C14:0 CoA Isotetradecanoyl-CoA -> CoA + H+ + 1,2-diisotetradecanoyl-sn-glycerol 3-phosphate (12-methyl-tridecanoyl, iso-C14) in the cytosol. isotetradecanoyl-1-acylglycerol-3-phosphate O-acyltransferase (EC 2.3.1.51), encoded by g.208134.CDS.1738 or g.208134.CDS.3774 or g.208134.CDS.2908 or g.208134.CDS.661. MetaNetX MNXR28673.
- CTP + H+ + 1,2-diisotetradecanoyl-sn-glycerol 3-phosphate (12-methyl-tridecanoyl, iso-C14) -> CDP-1,2-diisotetradecanoylglycerol (12-methyl-tridecanoyl, iso-C14) + Diphosphate in the cytosol. isotetradecanoyl-phosphatidate cytidylyltransferase (EC 2.7.7.41), encoded by g.208134.CDS.1389. MetaNetX MNXR80503.
- CDP-1,2-diisotetradecanoylglycerol (12-methyl-tridecanoyl, iso-C14) + Glycerol 3-phosphate -> CMP + H+ + Phosphatidylglycerophosphate (12-methyltridecanoyl, iso-C14) in the cytosol. isotetradecanoyl-CDPdiacylglycerolsn-glycerol-3-phosphate 3-phosphatidyltransferase (EC 2.7.8.5), encoded by g.208134.CDS.2967 or g.208134.CDS.2128 or g.208134.CDS.2493. MetaNetX MNXR28718.
- CDP-1,2-diisotetradecanoylglycerol (12-methyl-tridecanoyl, iso-C14) + L-serine -> CMP + H+ + Phosphatidylserine (12-methyl-tridecanoyl, iso-C14) in the cytosol. isotetradecanoyl-CDPdiacylglycerol-serine O-phosphatidyltransferase (EC 2.7.8.8), encoded by g.208134.CDS.4653. MetaNetX MNXR28685.
- H+ + Phosphatidylserine (12-methyl-tridecanoyl, iso-C14) -> CO2 + Phosphatidylethanolamine (12-methyl-tridecanoyl, iso-C14) in the cytosol. isotetradecanoyl-phosphatidylserine decarboxylase (EC 4.1.1.65), encoded by g.208134.CDS.4614. MetaNetX MNXR28691.
- Glycerol 3-phosphate + H+ + fa3coa,Iso-C15:0 CoA Isopentadecanoyl-CoA -> 1-isopentadecanoyl-sn-glycerol 3-phosphate (13-methyl-tetradecanoyl, iso-C15) + CoA in the cytosol. isopentadecanoyl-glycerol-3-phosphate O-acyltransferase (EC 2.3.1.15), encoded by g.208134.CDS.1628. MetaNetX MNXR28665.
- 1-isopentadecanoyl-sn-glycerol 3-phosphate (13-methyl-tetradecanoyl, iso-C15) + fa3coa,Iso-C15:0 CoA Isopentadecanoyl-CoA -> CoA + H+ + 1,2-diisopentadecanoyl-sn-glycerol 3-phosphate (13-methyl-tetradecanoyl, iso-C15) in the cytosol. isopentadecanoyl-1-acylglycerol-3-phosphate O-acyltransferase (EC 2.3.1.51), encoded by g.208134.CDS.3774 or g.208134.CDS.1738 or g.208134.CDS.661 or g.208134.CDS.2908. MetaNetX MNXR28674.
- CTP + H+ + 1,2-diisopentadecanoyl-sn-glycerol 3-phosphate (13-methyl-tetradecanoyl, iso-C15) -> CDP-1,2-diisopentadecanoylglycerol (13-methyl-tetradecanoyl, iso-C15) + Diphosphate in the cytosol. isopentadecanoyl-phosphatidate cytidylyltransferase (EC 2.7.7.41), encoded by g.208134.CDS.1389. MetaNetX MNXR80504.
- CDP-1,2-diisopentadecanoylglycerol (13-methyl-tetradecanoyl, iso-C15) + Glycerol 3-phosphate -> CMP + H+ + Phosphatidylglycerophosphate (13-methyltetradecanoyl, iso-C15) in the cytosol. isopentadecanoyl-CDPdiacylglycerolsn-glycerol-3-phosphate 3-phosphatidyltransferase (EC 2.7.8.5), encoded by g.208134.CDS.2967 or g.208134.CDS.2128 or g.208134.CDS.2493. MetaNetX MNXR28719.
- CDP-1,2-diisopentadecanoylglycerol (13-methyl-tetradecanoyl, iso-C15) + L-serine -> CMP + H+ + Phosphatidylserine (13-methyl-tetradecanoyl, iso-C15) in the cytosol. isopentadecanoyl-CDPdiacylglycerol-serine O-phosphatidyltransferase (EC 2.7.8.8), encoded by g.208134.CDS.4653. MetaNetX MNXR28686.
- H+ + Phosphatidylserine (13-methyl-tetradecanoyl, iso-C15) -> CO2 + Phosphatidylethanolamine (13-methyl-tetradecanoyl, iso-C15) in the cytosol. isopentadecanoyl-phosphatidylserine decarboxylase (EC 4.1.1.65), encoded by g.208134.CDS.4614. MetaNetX MNXR28692.
- Glycerol 3-phosphate + H+ + fa6coa,Iso-C16:0 CoA Isohexadecanoyl-CoA -> 1-isohexadecanoyl-sn-glycerol 3-phosphate (14-methyl-pentadecanoyl, iso-C16) + CoA in the cytosol. isohexadecanoyl-glycerol-3-phosphate O-acyltransferase (EC 2.3.1.15), encoded by g.208134.CDS.1628. MetaNetX MNXR28667.
- 1-isohexadecanoyl-sn-glycerol 3-phosphate (14-methyl-pentadecanoyl, iso-C16) + fa6coa,Iso-C16:0 CoA Isohexadecanoyl-CoA -> CoA + H+ + 1,2-diisohexadecanoyl-sn-glycerol 3-phosphate (14-methyl-pentadecanoyl, iso-C16) in the cytosol. isohexadecanoyl-1-acylglycerol-3-phosphate O-acyltransferase (EC 2.3.1.51), encoded by g.208134.CDS.661 or g.208134.CDS.2908 or g.208134.CDS.3774 or g.208134.CDS.1738. MetaNetX MNXR28676.
- CTP + H+ + 1,2-diisohexadecanoyl-sn-glycerol 3-phosphate (14-methyl-pentadecanoyl, iso-C16) -> CDP-1,2-diisohexadecanoylglycerol (14-methyl-pentadecanoyl, iso-C16) + Diphosphate in the cytosol. isohexadecanoyl-phosphatidate cytidylyltransferase (EC 2.7.7.41), encoded by g.208134.CDS.1389. MetaNetX MNXR80506.
- CDP-1,2-diisohexadecanoylglycerol (14-methyl-pentadecanoyl, iso-C16) + Glycerol 3-phosphate -> CMP + H+ + Phosphatidylglycerophosphate (14-methylpentadecanoyl, iso-C16) in the cytosol. isohexadecanoyl-CDPdiacylglycerolsn-glycerol-3-phosphate 3-phosphatidyltransferase (EC 2.7.8.5), encoded by g.208134.CDS.2128 or g.208134.CDS.2493 or g.208134.CDS.2967. MetaNetX MNXR28721.
- CDP-1,2-diisohexadecanoylglycerol (14-methyl-pentadecanoyl, iso-C16) + L-serine -> CMP + H+ + Phosphatidylserine (14-methyl-pentadecanoyl, iso-C16) in the cytosol. isohexadecanoyl-CDPdiacylglycerol-serine O-phosphatidyltransferase (EC 2.7.8.8), encoded by g.208134.CDS.4653. MetaNetX MNXR28688.
- H+ + Phosphatidylserine (14-methyl-pentadecanoyl, iso-C16) -> CO2 + Phosphatidylethanolamine (14-methyl-pentadecanoyl, iso-C16) in the cytosol. isohexadecanoyl-phosphatidylserine decarboxylase (EC 4.1.1.65), encoded by g.208134.CDS.4614. MetaNetX MNXR28694.
- Glycerol 3-phosphate + fa11coa, Iso-C17:0 CoA Isoheptadecanoyl-CoA -> 1-isoheptadecanoyl-sn-glycerol 3-phosphate (15-methyl-hexadecanoyl, iso-C17) + CoA in the cytosol. isoheptadecanoyl-glycerol-3-phosphate O-acyltransferase (EC 2.3.1.15), encoded by g.208134.CDS.1628. MetaNetX MNXR28662.
- 1-isoheptadecanoyl-sn-glycerol 3-phosphate (15-methyl-hexadecanoyl, iso-C17) + fa11coa, Iso-C17:0 CoA Isoheptadecanoyl-CoA -> CoA + 1,2-diisoheptadecanoyl-sn-glycerol 3-phosphate (15-methyl-hexadecanoyl, iso-C17) in the cytosol. isoheptadecanoyl-1-acylglycerol-3-phosphate O-acyltransferase (EC 2.3.1.51), encoded by g.208134.CDS.2908 or g.208134.CDS.661 or g.208134.CDS.1738 or g.208134.CDS.3774. MetaNetX MNXR28672.
- CTP + H+ + 1,2-diisoheptadecanoyl-sn-glycerol 3-phosphate (15-methyl-hexadecanoyl, iso-C17) -> CDP-1,2-diisoheptadecanoylglycerol (15-methyl-hexadecanoyl, iso-C17) + Diphosphate in the cytosol. isoheptadecanoyl-phosphatidate cytidylyltransferase (EC 2.7.7.41), encoded by g.208134.CDS.1389. MetaNetX MNXR80501.
- CDP-1,2-diisoheptadecanoylglycerol (15-methyl-hexadecanoyl, iso-C17) + Glycerol 3-phosphate -> CMP + H+ + Phosphatidylglycerophosphate (15-methyl-hexadecanoyl, iso-C17) in the cytosol. isoheptadecanoyl-CDPdiacylglycerolsn-glycerol-3-phosphate 3-phosphatidyltransferase (EC 2.7.8.5), encoded by g.208134.CDS.2493 or g.208134.CDS.2128 or g.208134.CDS.2967. MetaNetX MNXR28716.
- H2O + Phosphatidylglycerophosphate (15-methyl-hexadecanoyl, iso-C17) -> Phosphatidylglycerol (15-methyl-hexadecanoyl, iso-C17) + phosphate in the cytosol. isoheptadecanoyl-Phosphatidylglycerophosphate phosphohydrolase (EC 3.1.3.27), no gene assigned. MetaNetX MNXR28722.
- CDP-1,2-diisoheptadecanoylglycerol (15-methyl-hexadecanoyl, iso-C17) + L-serine -> CMP + H+ + Phosphatidylserine (15-methyl-hexadecanoyl, iso-C17) in the cytosol. isoheptadecanoyl-CDPdiacylglycerol-serine O-phosphatidyltransferase (EC 2.7.8.8), encoded by g.208134.CDS.4653. MetaNetX MNXR28683.
- H+ + Phosphatidylserine (15-methyl-hexadecanoyl, iso-C17) -> CO2 + Phosphatidylethanolamine (15-methyl-hexadecanoyl, iso-C17) in the cytosol. isoheptadecanoyl-phosphatidylserine decarboxylase (EC 4.1.1.65), encoded by g.208134.CDS.4614. MetaNetX MNXR28689.
- CTP + Glycerol 3-phosphate + H+ -> CDPglycerol + Diphosphate in the cytosol. glycerol-3-phosphate cytidylyltransferase (EC 2.7.7.39), encoded by g.208134.CDS.2624. MetaNetX MNXR99874.
- Glycerol 3-phosphate + NAD+ <-> Dihydroxyacetone phosphate + H+ + NADH in the cytosol. Glycerol-3-Phosphate Dehydrogenase (NAD) (EC 1.1.1.94), encoded by (g.208134.CDS.3691 or g.208134.CDS.4171) or (g.208134.CDS.4171 or g.208134.CDS.3691). MetaNetX MNXR2438.
- Glycerol 3-phosphate + NADP+ -> Dihydroxyacetone phosphate + H+ + NADPH in the cytosol. glycerol-3-phosphate dehydrogenase (NADP) (EC 1.1.1.94), encoded by (g.208134.CDS.4171 or g.208134.CDS.3691) or (g.208134.CDS.4171 or g.208134.CDS.3691). Rhea 11099; KEGG R00844; MetaNetX MNXR99877.
- FAD + Glycerol 3-phosphate -> Dihydroxyacetone phosphate + FADH2 in the cytosol. glycerol 3 phosphate dehydrogenase FAD irreversible, encoded by g.208134.CDS.3380 or g.208134.CDS.2642.
- CDP-1,2-dioctadecanoylglycerol + L-serine -> CMP + H+ + phosphatidylserine (dioctadecanoyl, n-C18:0) in the cytosol. Phosphatidylserine syntase (n-C18:0) (EC 2.7.8.8), encoded by g.208134.CDS.4653. MetaNetX MNXR69817.
- H+ + phosphatidylserine (dioctadecanoyl, n-C18:0) -> CO2 + phosphatidylethanolamine (dioctadecanoyl, n-C18:0) in the cytosol. Phosphatidylserine decarboxylase (n-C18:0) (EC 4.1.1.65), encoded by g.208134.CDS.4614. MetaNetX MNXR69806.
- sn-Glycero-3-phosphocholine + H2O -> Choline + Glycerol 3-phosphate + H+ in the cytosol. Glycerophosphodiester Phosphodiesterase (Glycerophosphocholine) (EC 3.1.4.2, 3.1.4.46), encoded by g.208134.CDS.970 or g.208134.CDS.475 or g.208134.CDS.520. Rhea 16064; KEGG R01030; MetaNetX MNXR100410.
- 1-Acyl-sn-glycero-3-phosphoethanolamine (n-C12:0) + H2O -> laurate + sn-Glycero-3-phosphoethanolamine + H+ in the cytosol. Lysophospholipase L1 (2-acylglycerophosphoethanolamine, n-C12:0) (EC 3.1.1.5), encoded by g.208134.CDS.1652. MetaNetX MNXR94194.
- sn-Glycero-3-phosphoethanolamine + H2O -> Ethanolamine + Glycerol 3-phosphate + H+ in the cytosol. Glycerophosphodiester phosphodiesterase (Glycerophosphoethanolamine) (EC 3.1.4.46), encoded by g.208134.CDS.970 or g.208134.CDS.475 or g.208134.CDS.520. MetaNetX MNXR2803.
- 1-Acyl-sn-glycero-3-phosphoethanolamine (n-C14:0) + H2O -> sn-Glycero-3-phosphoethanolamine + H+ + tetradecanoate (n-C14:0) in the cytosol. Lysophospholipase L1 (2-acylglycerophosphoethanolamine, n-C14:0) (EC 3.1.1.5), encoded by g.208134.CDS.1652. MetaNetX MNXR3277.
- 1-Acyl-sn-glycero-3-phosphoethanolamine (n-C14:1) + H2O -> sn-Glycero-3-phosphoethanolamine + H+ + tetradecenoate (n-C14:1) in the cytosol. Lysophospholipase L1 (2-acylglycerophosphoethanolamine, n-C14:1) (EC 3.1.1.5), encoded by g.208134.CDS.1652. MetaNetX MNXR94195.
- 1-Acyl-sn-glycero-3-phosphoethanolamine (n-C16:0) + H2O -> sn-Glycero-3-phosphoethanolamine + H+ + Hexadecanoate (n-C16:0) in the cytosol. Lysophospholipase L1 (2-acylglycerophosphoethanolamine, n-C16:0) (EC 3.1.1.5), encoded by g.208134.CDS.1652. MetaNetX MNXR3279.
- 1-Acyl-sn-glycero-3-phosphoethanolamine (n-C16:1) + H2O -> sn-Glycero-3-phosphoethanolamine + H+ + Hexadecenoate (n-C16:1) in the cytosol. Lysophospholipase L1 (2-acylglycerophosphoethanolamine, n-C16:1) (EC 3.1.1.5), encoded by g.208134.CDS.1652. MetaNetX MNXR94196.
- 1-Acyl-sn-glycero-3-phosphoethanolamine (n-C18:0) + H2O -> sn-Glycero-3-phosphoethanolamine + H+ + octadecanoate (n-C18:0) in the cytosol. Lysophospholipase L1 (2-acylglycerophosphoethanolamine, n-C18:0) (EC 3.1.1.5), encoded by g.208134.CDS.1652. MetaNetX MNXR80382.
- 1-Acyl-sn-glycero-3-phosphoethanolamine (n-C18:1) + H2O -> sn-Glycero-3-phosphoethanolamine + H+ + octadecenoate (n-C18:1) in the cytosol. Lysophospholipase L1 (2-acylglycerophosphoethanolamine, n-C18:1) (EC 3.1.1.5), encoded by g.208134.CDS.1652. MetaNetX MNXR80383.
- 1-Acyl-sn-glycero-3-phosphoglycerol (n-C12:0) + H2O -> laurate + Glycerophosphoglycerol + H+ in the cytosol. Lysophospholipase L1 (2-acylglycerophosphoglycerol, n-C12:0) (EC 3.1.1.5), encoded by g.208134.CDS.1652. MetaNetX MNXR94197.
- Glycerophosphoglycerol + H2O -> Glycerol 3-phosphate + Glycerol + H+ in the cytosol. Glycerophosphodiester phosphodiesterase (Glycerophosphoglycerol) (EC 3.1.4.46), encoded by g.208134.CDS.520 or g.208134.CDS.970 or g.208134.CDS.475. MetaNetX MNXR69183.
- 1-Acyl-sn-glycero-3-phosphoglycerol (n-C14:0) + H2O -> Glycerophosphoglycerol + H+ + tetradecanoate (n-C14:0) in the cytosol. Lysophospholipase L1 (2-acylglycerophosphoglycerol, n-C14:0) (EC 3.1.1.5), encoded by g.208134.CDS.1652. MetaNetX MNXR94198.
- 1-Acyl-sn-glycero-3-phosphoglycerol (n-C14:1) + H2O -> Glycerophosphoglycerol + H+ + tetradecenoate (n-C14:1) in the cytosol. Lysophospholipase L1 (2-acylglycerophosphoglycerol, n-C14:1) (EC 3.1.1.5), encoded by g.208134.CDS.1652. MetaNetX MNXR94199.
- 1-Acyl-sn-glycero-3-phosphoglycerol (n-C16:0) + H2O -> Glycerophosphoglycerol + H+ + Hexadecanoate (n-C16:0) in the cytosol. Lysophospholipase L1 (2-acylglycerophosphoglycerol, n-C16:0) (EC 3.1.1.5), encoded by g.208134.CDS.1652. MetaNetX MNXR94200.
- 1-Acyl-sn-glycero-3-phosphoglycerol (n-C16:1) + H2O -> Glycerophosphoglycerol + H+ + Hexadecenoate (n-C16:1) in the cytosol. Lysophospholipase L1 (2-acylglycerophosphoglycerol, n-C16:1) (EC 3.1.1.5), encoded by g.208134.CDS.1652. MetaNetX MNXR94201.
- 1-Acyl-sn-glycero-3-phosphoglycerol (n-C18:0) + H2O -> Glycerophosphoglycerol + H+ + octadecanoate (n-C18:0) in the cytosol. Lysophospholipase L1 (2-acylglycerophosphoglycerol, n-C18:0) (EC 3.1.1.5), encoded by g.208134.CDS.1652. MetaNetX MNXR94202.
- 1-Acyl-sn-glycero-3-phosphoglycerol (n-C18:1) + H2O -> Glycerophosphoglycerol + H+ + octadecenoate (n-C18:1) in the cytosol. Lysophospholipase L1 (2-acylglycerophosphoglycerol, n-C18:1) (EC 3.1.1.5), encoded by g.208134.CDS.1652. MetaNetX MNXR69346.
- 2-dodecanoyl-sn-glycerol 3-phosphate + H2O -> laurate + Glycerol 3-phosphate + 2 H+ in the cytosol. Lysophospholipase L2 (2-acylglycerophosphotidate, n-C12:0) (EC 3.1.1.5), encoded by g.208134.CDS.1652. MetaNetX MNXR69347.
- 2-tetradecanoyl-sn-glycerol 3-phosphate + H2O -> Glycerol 3-phosphate + 2 H+ + tetradecanoate (n-C14:0) in the cytosol. Lysophospholipase L2 (2-acylglycerophosphotidate, n-C14:0) (EC 3.1.1.5), encoded by g.208134.CDS.1652. MetaNetX MNXR69348.
- 2-tetradec-7-enoyl-sn-glycerol 3-phosphate + H2O -> Glycerol 3-phosphate + 2 H+ + tetradecenoate (n-C14:1) in the cytosol. Lysophospholipase L2 (2-acylglycerophosphotidate, n-C14:1) (EC 3.1.1.5), encoded by g.208134.CDS.1652. MetaNetX MNXR69349.
- 2-hexadecanoyl-sn-glycerol 3-phosphate + H2O -> Glycerol 3-phosphate + 2 H+ + Hexadecanoate (n-C16:0) in the cytosol. Lysophospholipase L2 (2-acylglycerophosphotidate, n-C16:0) (EC 3.1.1.5), encoded by g.208134.CDS.1652. MetaNetX MNXR83224.
- 2-hexadec-9-enoyl-sn-glycerol 3-phosphate + H2O -> Glycerol 3-phosphate + 2 H+ + Hexadecenoate (n-C16:1) in the cytosol. Lysophospholipase L2 (2-acylglycerophosphotidate, n-C16:1) (EC 3.1.1.5), encoded by g.208134.CDS.1652. MetaNetX MNXR80385.
- 2-octadecanoyl-sn-glycerol 3-phosphate + H2O -> Glycerol 3-phosphate + 2 H+ + octadecanoate (n-C18:0) in the cytosol. Lysophospholipase L2 (2-acylglycerophosphotidate, n-C18:0) (EC 3.1.1.5), encoded by g.208134.CDS.1652. MetaNetX MNXR83225.
- 2-octadec-11-enoyl-sn-glycerol 3-phosphate + H2O -> Glycerol 3-phosphate + 2 H+ + octadecenoate (n-C18:1) in the cytosol. Lysophospholipase L2 (2-acylglycerophosphotidate, n-C18:1) (EC 3.1.1.5), encoded by g.208134.CDS.1652. MetaNetX MNXR69352.
- 2-Acyl-sn-glycero-3-phosphoethanolamine (n-C12:0) + H2O -> laurate + sn-Glycero-3-phosphoethanolamine + H+ in the cytosol. Lysophospholipase L2 (2-acylglycerophosphoethanolamine, n-C12:0) (EC 3.1.1.5), encoded by g.208134.CDS.1652. MetaNetX MNXR94217.
- 2-Acyl-sn-glycero-3-phosphoethanolamine (n-C14:0) + H2O -> sn-Glycero-3-phosphoethanolamine + H+ + tetradecanoate (n-C14:0) in the cytosol. Lysophospholipase L2 (2-acylglycerophosphoethanolamine, n-C14:0) (EC 3.1.1.5), encoded by g.208134.CDS.1652. MetaNetX MNXR3312.
- 2-Acyl-sn-glycero-3-phosphoethanolamine (n-C14:1) + H2O -> sn-Glycero-3-phosphoethanolamine + H+ + tetradecenoate (n-C14:1) in the cytosol. Lysophospholipase L2 (2-acylglycerophosphoethanolamine, n-C14:1) (EC 3.1.1.5), encoded by g.208134.CDS.1652. MetaNetX MNXR94218.
- 2-Acyl-sn-glycero-3-phosphoethanolamine (n-C16:0) + H2O -> sn-Glycero-3-phosphoethanolamine + H+ + Hexadecanoate (n-C16:0) in the cytosol. Lysophospholipase L2 (2-acylglycerophosphoethanolamine, n-C16:0) (EC 3.1.1.5), encoded by g.208134.CDS.1652. MetaNetX MNXR69370.
- 2-Acyl-sn-glycero-3-phosphoethanolamine (n-C16:1) + H2O -> sn-Glycero-3-phosphoethanolamine + H+ + Hexadecenoate (n-C16:1) in the cytosol. Lysophospholipase L2 (2-acylglycerophosphoethanolamine, n-C16:1) (EC 3.1.1.5), encoded by g.208134.CDS.1652. MetaNetX MNXR94219.
- 2-Acyl-sn-glycero-3-phosphoethanolamine (n-C18:0) + H2O -> sn-Glycero-3-phosphoethanolamine + H+ + octadecanoate (n-C18:0) in the cytosol. Lysophospholipase L2 (2-acylglycerophosphoethanolamine, n-C18:0) (EC 3.1.1.5), encoded by g.208134.CDS.1652. MetaNetX MNXR69371.
- 2-Acyl-sn-glycero-3-phosphoethanolamine (n-C18:1) + H2O -> sn-Glycero-3-phosphoethanolamine + H+ + octadecenoate (n-C18:1) in the cytosol. Lysophospholipase L2 (2-acylglycerophosphoethanolamine, n-C18:1) (EC 3.1.1.5), encoded by g.208134.CDS.1652. MetaNetX MNXR94220.
- 2-Acyl-sn-glycero-3-phosphoglycerol (n-C12:0) + H2O -> laurate + Glycerophosphoglycerol + H+ in the cytosol. Lysophospholipase L2 (2-acylglycerophosphoglycerol, n-C12:0) (EC 3.1.1.5), encoded by g.208134.CDS.1652. MetaNetX MNXR94221.
- 2-Acyl-sn-glycero-3-phosphoglycerol (n-C14:0) + H2O -> Glycerophosphoglycerol + H+ + tetradecanoate (n-C14:0) in the cytosol. Lysophospholipase L2 (2-acylglycerophosphoglycerol, n-C14:0) (EC 3.1.1.5), encoded by g.208134.CDS.1652. MetaNetX MNXR94222.
- 2-Acyl-sn-glycero-3-phosphoglycerol (n-C14:1) + H2O -> Glycerophosphoglycerol + H+ + tetradecenoate (n-C14:1) in the cytosol. Lysophospholipase L2 (2-acylglycerophosphoglycerol, n-C14:1) (EC 3.1.1.5), encoded by g.208134.CDS.1652. MetaNetX MNXR94223.
- 2-Acyl-sn-glycero-3-phosphoglycerol (n-C16:0) + H2O -> Glycerophosphoglycerol + H+ + Hexadecanoate (n-C16:0) in the cytosol. Lysophospholipase L2 (2-acylglycerophosphoglycerol, n-C16:0) (EC 3.1.1.5), encoded by g.208134.CDS.1652. MetaNetX MNXR94224.
- 2-Acyl-sn-glycero-3-phosphoglycerol (n-C16:1) + H2O -> Glycerophosphoglycerol + H+ + Hexadecenoate (n-C16:1) in the cytosol. Lysophospholipase L2 (2-acylglycerophosphoglycerol, n-C16:1) (EC 3.1.1.5), encoded by g.208134.CDS.1652. MetaNetX MNXR94225.
- 2-Acyl-sn-glycero-3-phosphoglycerol (n-C18:0) + H2O -> Glycerophosphoglycerol + H+ + octadecanoate (n-C18:0) in the cytosol. Lysophospholipase L2 (2-acylglycerophosphoglycerol, n-C18:0) (EC 3.1.1.5), encoded by g.208134.CDS.1652. MetaNetX MNXR94226.
- 2-Acyl-sn-glycero-3-phosphoglycerol (n-C18:1) + H2O -> Glycerophosphoglycerol + H+ + octadecenoate (n-C18:1) in the cytosol. Lysophospholipase L2 (2-acylglycerophosphoglycerol, n-C18:1) (EC 3.1.1.5), encoded by g.208134.CDS.1652. MetaNetX MNXR94227.
- CTP + O-phosphonatoethanaminium(1-) + H+ -> CDP-ethanolamine(1-) + Diphosphate in the cytosol. Phosphoethanolamine Cytidyltransferase (EC 2.7.7.14), encoded by g.208134.CDS.3497. Rhea 24595; KEGG R02038; MetaNetX MNXR102498.

Subsystem: Glycerophospholipid metabolism